One subsystem of SRR9275333.asm1 (Gibbons-Lab/2021_microbiome_course_data), a genome-scale metabolic model of an organism or community that the file does not name: 4 reactions and 2 genes.
The model file names no subsystems; reactions are grouped by the subsystem or pathway that their identifiers have in BiGG, VMH, KEGG or MetaCyc, so a group may be only a fragment of its pathway.

- H2O + Xylan (4 backbone units, 1 glcur side chain) <-> D-Glucuronate + Xylotetraose in the cytosol. Alpha-glucuronidase, de-branching xylan, no gene assigned.
- 3 H2O + Xylotetraose <-> 4 D-Xylose in the cytosol. Exo-xylosidase, encoded by k141_87_31 or k141_87_42.
- 2 H2O + Xylotriose <-> 3 D-Xylose in the cytosol. Exo-xylosidase, encoded by k141_87_31 or k141_87_42.
- H2O + Xylobiose <-> 2 D-Xylose in the cytosol. Exo-xylosidase, encoded by k141_87_31 or k141_87_42.

Subsystem: Xylan Metabolism